L-threonine degradation I in an organism or community that the file does not name
Subsystem of Clostridium_sp_M62 (aitorres2/Analysis-of-Metabolic-Interactions-in-a-Synthetic-Consortium-Including-Butyrogenic-Gut-Microbes), a genome-scale metabolic model of an organism or community that the file does not name. It holds 4 reactions and 6 genes.

reaction | equation | compartment | EC | gene rule | PMID
rxn00165_c0: L-serine ammonia-lyase | L-Serine → Pyruvate + NH3 | cytosol | 4.3.1.17, 4.2.1.13 | (contig_15_209029_209874 or contig_29_113172_114005) and contig_21_72984_72052 | -
rxn00670_c0: propanoyl-CoA:phosphate propanoyltransferase | Phosphate + Propionyl-CoA ⇌ CoA + Propionyl phosphate | cytosol | 2.3.1.222 | contig_4_169826_168834 | -
rxn00737_c0: L-threonine ammonia-lyase (2-oxobutanoate-forming) | L-Threonine → NH3 + 2-Oxobutyrate | cytosol | 4.3.1.19, 4.2.1.16 | contig_21_72966_71920 | -
rxn02812_c0: ATP:branched-chain-fatty-acid 1-phosphotransferase | H+ + ATP + Isobutyrate ⇌ ADP + 2-Methylpropionyl phosphate | cytosol | 2.7.2.7, 2.7.2.1, 2.7.2.15, 2.7.2.14 | contig_4_168663_167476 | -

Genes: contig_15_209029_209874, contig_29_113172_114005, contig_21_72984_72052, contig_4_169826_168834, contig_21_72966_71920, contig_4_168663_167476